# Biosynthesis of various plant secondary metabolites - Geobacillus sp. 12AMOR1
KEGG pathway gea00999
Organism: Geobacillus sp. 12AMOR1 (Prokaryotes > Bacteria > Bacilli > Geobacillus)
The steps and any description are KEGG's general ones. This genome's genes are matched to them by orthology.
Class: Metabolism > Biosynthesis of other secondary metabolites

Reactions:
- L-Methionine => S-Adenosyl-L-methionine. Orthophosphate + Diphosphate + S-Adenosyl-L-methionine <=> ATP + L-Methionine + H2O (R00177, EC 2.5.1.6). Catalysed by S-adenosylmethionine synthetase: metK (GARCT_02877).
- 3-Dehydroshikimate => 3,5-Dehydroshikimate. 3-Dehydroshikimate + NADP+ <=> 3,5-Dehydroshikimate + NADPH + H+ (R12885, EC 1.1.1.25). Catalysed by shikimate dehydrogenase: aroE (GARCT_02517).

Compounds on the reference map, across all species:
S-Adenosyl-L-methionine; Acetyl-CoA; Oxaloacetate; L-Aspartate; L-Methionine; Phosphoenolpyruvate; L-Tryptophan; L-Phenylalanine; L-Tyrosine; Malonyl-CoA; Anthranilate; Agmatine; p-Coumaroyl-CoA; Chorismate; Prephenate; Caffeoyl-CoA; Geranylgeranyl diphosphate; Feruloyl-CoA; trans-Cinnamate; trans,trans-Farnesyl diphosphate; Indole; Shikimate; Coniferyl alcohol; Squalene; Bergaptol; Xanthotoxol; (S)-2,3-Epoxysqualene; 1-O-Galloyl-beta-D-glucose; 3-(2-Hydroxyphenyl)propanoate; Gallate; Scopolin; Bergapten; Scopoletin; trans-2-Hydroxycinnamate; Xanthotoxin; Isopimpinellin; Dihydrocoumarin; 3-Dehydroshikimate; 5-Hydroxyxanthotoxin; Indoleglycerol phosphate; p-Coumaroylagmatine; Pentagalloylglucose; DIMBOA-glucoside; trans-beta-D-Glucosyl-2-hydroxycinnamate; Nicotianamine; (+)-Pinoresinol; cis-2-Hydroxycinnamate; cis-beta-D-Glucosyl-2-hydroxycinnamate; Coumarin; Zeaxanthin; Dronabinol; Cannabidiol; Gramine; Hordatine A; Hordatine B; Crocetin; Crocin; beta-Amyrin; Echinocystic acid; Ginsenoside Rg1; Quillaic acid; Angelicin; Esculetin; Fraxetin; Marmesin; Psoralen; Scoparone; Umbelliferone; Deoxypodophyllotoxin; Dihydroanhydropodorhizol; Lariciresinol; Matairesinol; Cannabidiolic acid; Podophyllotoxin; 3-Hydroxyindolin-2-one; Indolin-2-one; 2'-Deoxymugineic acid; 3''-Deamino-3''-oxonicotianamine; Mugineic acid; 3-Epihydroxymugineic acid; 3-Epihydroxy-2'-deoxymugineic acid; HBOA; DIBOA; DIBOA-glucoside; Picrocrocin; Safranal; Oleanolic acid; trans-Crocetin (beta-D-glucosyl) (beta-D-gentibiosyl) ester; TRIBOA-glucoside; Isoscopoletin; Osthenol; Demethylsuberosin; Secoisolariciresinol; Feruloylagmatine; (+)-Columbianetin; Crocetin dialdehyde; (3S)-3-Hydroxycyclocitral; Dammarenediol-II; beta-D-Glucosyl crocetin; Bis(beta-D-glucosyl) crocetin; beta-D-Gentiobiosyl crocetin; Cannabigerolate; 3,5,7-Trioxododecanoyl-CoA; 2,4-Dihydroxy-6-pentylbenzoate; (-)-Lariciresinol; (-)-Pinoresinol; (+)-Secoisolariciresinol; Ginsenoside Rb1; Protopanaxadiol; Protopanaxatriol; Ginsenoside Rd; Ginsenoside Rg3; Ginsenoside F2; Ginsenoside F1; beta-Citraurin; Bursehernin; (-)-5'-Demethylyatein; Pluviatolide; 6-Hydroxyferuloyl-CoA; 3-(Aminomethyl)indole; (1H-Indol-3-yl)-N-methylmethanamine; Delta9-Tetrahydrocannabinolate; Sideretin; 2,4-Dihydroxycinnamoyl-CoA; Ginsenoside C-K; (20S)-Ginsenoside Rh2; Ginsenoside Rh1; Bergamottin; Epoxybergamottin; 6',7'-Dihydroxybergamottin; 3,5-Dehydroshikimate; 5,8-Dihydroxypsoralen; 8-Hydroxybergapten; 6,7,8-Trihydroxycoumarin; Quillaic acid 3-O-beta-D-glucuronide; Quillaic acid 3-O-beta-D-galactosyl-1,2-beta-D-glucuronide; Quillaic acid 3-O-beta-D-xylosyl-1,3-(beta-D-galactosyl-1,2)-beta-D-glucuronide; Quillaic acid 3-O-alpha-L-rhamnosyl-1,3-(beta-D-galactosyl-1,2)-beta-D-glucuronide; Quillaic acid 3-O-beta-D-xylosyl-1,3-(beta-D-galactosyl-1,2)-beta-D-glucuronide-28-O-beta-D-fucoside; Quillaic acid 3-O-alpha-L-rhamnosyl-1,3-(beta-D-galactosyl-1,2)-beta-D-glucuronide-28-O-beta-D-fucoside; Quillaic acid 3-O-beta-D-xylosyl-1,3-(beta-D-galactosyl-1,2)-beta-D-glucuronide-28-O-alpha-L-rhamnosyl-1,2-beta-D-fucoside; Quillaic acid 3-O-alpha-L-rhamnosyl-1,3-(beta-D-galactosyl-1,2)-beta-D-glucuronide-28-O-alpha-L-rhamnosyl-1,2-beta-D-fucoside; Quillaic acid 3-O-beta-D-xylosyl-1,3-(beta-D-galactosyl-1,2)-beta-D-glucuronide-28-O-beta-D-xylosyl-1,4-alpha-L-rhamnosyl-1,2-beta-D-fucoside; Quillaic acid 3-O-alpha-L-rhamnosyl-1,3-(beta-D-galactosyl-1,2)-beta-D-glucuronide-28-O-beta-D-xylosyl-1,4-alpha-L-rhamnosyl-1,2-beta-D-fucoside; Quillaic acid 3-O-beta-D-xylosyl-1,3-(beta-D-galactosyl-1,2)-beta-D-glucuronide-28-O-beta-D-xylosyl-1,3-beta-D-xylosyl-1,4-alpha-L-rhamnosyl-1,2-beta-D-fucoside; Quillaic acid 3-O-alpha-L-rhamnosyl-1,3-(beta-D-galactosyl-1,2)-beta-D-glucuronide-28-O-beta-D-xylosyl-1,3-beta-D-xylosyl-1,4-alpha-L-rhamnosyl-1,2-beta-D-fucoside; Quillaic acid 3-O-beta-D-xylosyl-1,3-(beta-D-galactosyl-1,2)-beta-D-glucuronide-28-O-beta-D-apiosyl-1,3-beta-D-xylosyl-1,4-alpha-L-rhamnosyl-1,2-beta-D-fucoside; Quillaic acid 3-O-alpha-L-rhamnosyl-1,3-(beta-D-galactosyl-1,2)-beta-D-glucuronide-28-O-beta-D-apiosyl-1,3-beta-D-xylosyl-1,4-alpha-L-rhamnosyl-1,2-beta-D-fucoside; Quillaic acid 3-O-beta-D-xylosyl-1,3-(beta-D-galactosyl-1,2)-beta-D-glucuronide 28-O-beta-D-apiosyl-1,3-beta-D-xylosyl-1,4-(beta-D-glucosyl-1,3)-alpha-L-rhamnosyl-1,2-(alpha-L-rhamnosyl-1,3)-4-O-acetyl-beta-D-fucoside

Related pathways:
- Glycolysis / Gluconeogenesis; Citrate cycle (TCA cycle); Cysteine and methionine metabolism; Phenylalanine, tyrosine and tryptophan biosynthesis; Terpenoid backbone biosynthesis
